GCA_036503815.1 (dienerlab/2026_strain_course): PWY-8086-GS
Organism: an organism or community that the file does not name
16 reactions and 20 genes.

1. (S)-malate:NAD+ oxidoreductase, EC 1.1.1.37
   NAD + L-Malate <-> H+ + NADH + Oxaloacetate  (cytosol)
   Genes: AP027764_1_531

2. (S)-Lactate:NAD+ oxidoreductase, EC 1.1.1.27
   NAD + L-Lactate <-> H+ + Pyruvate + NADH  (cytosol)
   Genes: AP027764_1_3508 or AP027764_1_3509

3. (R)-Methylmalonyl-CoA CoA-carbonylmutase, EC 5.4.99.2
   L-methylmalonyl-CoA <-> Succinyl-CoA  (cytosol)
   Genes: AP027764_1_850

4. Propanoyl-CoA: succinate CoA-transferase, EC 2.8.3.27
   Succinate + Propionyl-CoA <-> Succinyl-CoA + Propionate  (cytosol)
   Genes: AP027764_1_847

5. (S)-malate hydro-lyase (fumarate-forming), EC 4.2.1.2
   L-Malate <-> H2O + Fumarate  (cytosol)
   Genes: AP027764_1_2263 or AP027764_1_2264 or AP027764_1_3104 or AP027764_1_4128 or AP027764_1_4145 or AP027764_1_838

6. fumarate reductase, EC 1.3.5.1
   Fumarate + Menaquinol 8 -> Succinate + Menaquinone 8  (cytosol)
   Genes: (AP027764_1_1236 or AP027764_1_3113 or AP027764_1_4112 or AP027764_1_4113) and AP027764_1_4114 and AP027764_1_4115

7. fumarate reductase complex (i.e. FRD, involved in anaerobic respiration, repressed in aerobic respiration), EC 1.3.5.1
   Succinate + Ubiquinone-8 -> Fumarate + Ubiquinol-8  (cytosol)
   Genes: (AP027764_1_1236 or AP027764_1_3113 or AP027764_1_4112 or AP027764_1_4113) and AP027764_1_4114 and AP027764_1_4115

8. fumarate reductase, EC 1.3.5.1
   Fumarate + 2-Demethylmenaquinol 8 -> Succinate + 2-Demethylmenaquinone 8  (cytosol)
   Genes: (AP027764_1_1236 or AP027764_1_3113 or AP027764_1_4112 or AP027764_1_4113) and AP027764_1_4114 and AP027764_1_4115

9. Succinic dehydrogenase, EC 1.3.5.1
   Succinate + Ubiquinone-6 -> Fumarate + Ubiquinol-6  (cytosol)
   Genes: (AP027764_1_1236 or AP027764_1_3113 or AP027764_1_4112 or AP027764_1_4113) and AP027764_1_4114 and AP027764_1_4115

10. fumarate reductase, EC 1.3.5.1
   Fumarate + Menaquinol6 -> Succinate + Menaquinone6  (cytosol)
   Genes: (AP027764_1_1236 or AP027764_1_3113 or AP027764_1_4112 or AP027764_1_4113) and AP027764_1_4114 and AP027764_1_4115

11. succinate dehydrogenase (menaquinol 7:0 proton), EC 1.3.5.1
   Fumarate [cytosol] + mql7 [extracellular space] <-> Succinate [cytosol] + Menaquinone 7 [extracellular space]
   Genes: (AP027764_1_1236 or AP027764_1_3113 or AP027764_1_4112 or AP027764_1_4113) and AP027764_1_4114 and AP027764_1_4115

12. succinate dehydrogenase (methylmenaquinol 7: 0proton), EC 1.3.5.1
   Fumarate [cytosol] + methymenaquinol 7 [extracellular space] -> Succinate [cytosol] + methylmenaquinone 7 [extracellular space]
   Genes: (AP027764_1_1236 or AP027764_1_3113 or AP027764_1_4112 or AP027764_1_4113) and AP027764_1_4114 and AP027764_1_4115

13. Methylmalonyl-CoA epimerase, EC 5.1.99.1
   L-methylmalonyl-CoA <-> D-methylmalonyl-CoA  (cytosol)

14. 3-Mercaptolactate:NAD+ oxidoreductase, EC 1.1.1.27
   NAD + 3-Mercaptolactate <-> H+ + NADH + Mercaptopyruvate  (cytosol)
   Genes: AP027764_1_3508 or AP027764_1_3509

15. 3-(3,5-Diiodo-4-hydroxyphenyl)lactate:NAD+ oxidoreductase, EC 1.1.1.37
   NAD + 3-(3,5-Diiodo-4-hydroxyphenyl)lactate <-> H+ + NADH + 3,5-Diiodo-4-hydroxyphenylpyruvate  (cytosol)
   Genes: AP027764_1_531

16. methylmalonyl-CoA carboxy-lyase, EC 4.1.1.9
   H+ + L-methylmalonyl-CoA -> CO2 + Propionyl-CoA  (cytosol)
   Genes: AP027764_1_2073 or AP027764_1_2732 or AP027764_1_848

Genes: AP027764_1_531, AP027764_1_3508, AP027764_1_3509, AP027764_1_850, AP027764_1_2263, AP027764_1_2264, AP027764_1_3104, AP027764_1_4128, AP027764_1_4145, AP027764_1_838, AP027764_1_1236, AP027764_1_3113, AP027764_1_4112, AP027764_1_4113, AP027764_1_4114, AP027764_1_4115, AP027764_1_847, AP027764_1_2073, AP027764_1_2732, AP027764_1_848